Biosynthesis of secondary metabolites - Planktothrix agardhii (part 1 of 3)
KEGG pathway pagh01110
Organism: Planktothrix agardhii (Prokaryotes > Bacteria > Cyanobacteriota > Planktothrix)
Projected from a reference pathway through KEGG orthologs, so not all of it need apply to this organism.
Only part of this genome's gene assignments is listed here.
Class: Pathway map

Lycopene biosynthesis, geranylgeranyl-PP => lycopene (module M00097, complete in this genome):
1. Geranylgeranyl diphosphate <=> Prephytoene diphosphate. 2 Geranylgeranyl diphosphate <=> Diphosphate + Prephytoene diphosphate (R02065, EC 2.5.1.32). Catalysed by 15-cis-phytoene synthase: crtB (NIES204_23580).
2. Prephytoene diphosphate <=> 15-cis-Phytoene. Prephytoene diphosphate <=> Diphosphate + 15-cis-Phytoene (R04218, EC 2.5.1.32). Catalysed by 15-cis-phytoene synthase: crtB.
3. 15-cis-Phytoene <=> 15,9'-dicis-Phytofluene. 15-cis-Phytoene + Plastoquinone <=> 15,9'-dicis-Phytofluene + Plastoquinol (R09653, EC 1.3.5.5). Catalysed by 15-cis-phytoene desaturase: crtP (NIES204_23570).
4. 15,9'-dicis-Phytofluene <=> 9,15,9'-tricis-zeta-Carotene. 15,9'-dicis-Phytofluene + Plastoquinone <=> 9,15,9'-tricis-zeta-Carotene + Plastoquinol (R09654, EC 1.3.5.5). Catalysed by 15-cis-phytoene desaturase: crtP.
5. 9,15,9'-tricis-zeta-Carotene <=> 9,9'-dicis-zeta-Carotene (R09655, EC 5.2.1.12). Catalysed by zeta-carotene isomerase: NIES204_43020.
6. 9,9'-dicis-zeta-Carotene <=> 7,9,9'-tricis-Neurosporene. 9,9'-dicis-zeta-Carotene + Quinone <=> 7,9,9'-tricis-Neurosporene + Hydroquinone (R09656, EC 1.3.5.6). Catalysed by zeta-carotene desaturase: crtQb (NIES204_05360).
7. 7,9,9'-tricis-Neurosporene <=> 7,9,7',9'-tetracis-Lycopene. 7,9,9'-tricis-Neurosporene + Quinone <=> 7,9,7',9'-tetracis-Lycopene + Hydroquinone (R09658, EC 1.3.5.6). Catalysed by zeta-carotene desaturase: crtQb.
8. 7,9,7',9'-tetracis-Lycopene <=> Lycopene (R07512, EC 5.2.1.13). Catalysed by prolycopene isomerase: crtH (NIES204_23180).
9. From the product of step 2: 15-cis-Phytoene <=> all-trans-Phytofluene. Reaction R09692.
10. all-trans-Phytofluene <=> all-trans-zeta-Carotene. all-trans-Phytofluene + Acceptor <=> all-trans-zeta-Carotene + Reduced acceptor (R04787, EC 1.3.5.5). Catalysed by 15-cis-phytoene desaturase: crtP.
11. all-trans-zeta-Carotene <=> all-trans-Neurosporene. all-trans-zeta-Carotene + Reduced acceptor + Oxygen <=> all-trans-Neurosporene + 2 H2O + Acceptor (R04798, EC 1.3.5.6). Catalysed by zeta-carotene desaturase: crtQb.
12. all-trans-Neurosporene <=> Lycopene. all-trans-Neurosporene + Reduced acceptor + Oxygen <=> Lycopene + Acceptor + 2 H2O (R04800, EC 1.3.5.6). Catalysed by zeta-carotene desaturase: crtQb.

Valine/isoleucine biosynthesis, pyruvate => valine / 2-oxobutanoate => isoleucine (module M00019, complete in this genome):
1. Pyruvate <=> (S)-2-Acetolactate. (S)-2-Acetolactate + CO2 <=> 2 Pyruvate (R00226, EC 2.2.1.6). Catalysed by acetolactate synthase I/II/III large subunit: ilvX (NIES204_15390), NIES204_22100; acetolactate synthase I/III small subunit: ilvN (NIES204_23190).
2. (S)-2-Acetolactate <=> 3-Hydroxy-3-methyl-2-oxobutanoic acid (R05071, EC 1.1.1.86). Catalysed by ketol-acid reductoisomerase: NIES204_04710.
3. 3-Hydroxy-3-methyl-2-oxobutanoic acid <=> (R)-2,3-Dihydroxy-3-methylbutanoate. (R)-2,3-Dihydroxy-3-methylbutanoate + NADP+ <=> 3-Hydroxy-3-methyl-2-oxobutanoic acid + NADPH + H+ (R04440, EC 1.1.1.86). Catalysed by ketol-acid reductoisomerase: NIES204_04710.
Alternative to steps 2-3: (S)-2-Acetolactate => (R)-2,3-Dihydroxy-3-methylbutanoate. (R)-2,3-Dihydroxy-3-methylbutanoate + NADP+ <=> (S)-2-Acetolactate + NADPH + H+ (R04439, EC 1.1.1.86). Catalysed by ketol-acid reductoisomerase: NIES204_04710.
4. (R)-2,3-Dihydroxy-3-methylbutanoate <=> 3-Methyl-2-oxobutanoic acid. (R)-2,3-Dihydroxy-3-methylbutanoate <=> 3-Methyl-2-oxobutanoic acid + H2O (R04441, EC 4.2.1.9). Catalysed by dihydroxy-acid dehydratase: NIES204_37570.
5. 3-Methyl-2-oxobutanoic acid <=> L-Valine. L-Valine + 2-Oxoglutarate <=> 3-Methyl-2-oxobutanoic acid + L-Glutamate (R01214, EC 2.6.1.42). Catalysed by branched-chain amino acid aminotransferase: NIES204_35930.
6. New starting compound: 2-Oxobutanoate <=> (S)-2-Aceto-2-hydroxybutanoate. Pyruvate + 2-Oxobutanoate <=> (S)-2-Aceto-2-hydroxybutanoate + CO2 (R08648, EC 2.2.1.6). Catalysed by acetolactate synthase I/II/III large subunit: ilvX, NIES204_22100; acetolactate synthase I/III small subunit: ilvN.
7. (S)-2-Aceto-2-hydroxybutanoate <=> (R)-3-Hydroxy-3-methyl-2-oxopentanoate (R05069, EC 1.1.1.86). Catalysed by ketol-acid reductoisomerase: NIES204_04710.
8. (R)-3-Hydroxy-3-methyl-2-oxopentanoate <=> (R)-2,3-Dihydroxy-3-methylpentanoate. (R)-2,3-Dihydroxy-3-methylpentanoate + NADP+ <=> (R)-3-Hydroxy-3-methyl-2-oxopentanoate + NADPH + H+ (R05068, EC 1.1.1.86). Catalysed by ketol-acid reductoisomerase: NIES204_04710.
9. (R)-2,3-Dihydroxy-3-methylpentanoate <=> (S)-3-Methyl-2-oxopentanoic acid. (R)-2,3-Dihydroxy-3-methylpentanoate <=> (S)-3-Methyl-2-oxopentanoic acid + H2O (R05070, EC 4.2.1.9). Catalysed by dihydroxy-acid dehydratase: NIES204_37570.
10. (S)-3-Methyl-2-oxopentanoic acid <=> L-Isoleucine. L-Isoleucine + 2-Oxoglutarate <=> (S)-3-Methyl-2-oxopentanoic acid + L-Glutamate (R02199, EC 2.6.1.42). Catalysed by branched-chain amino acid aminotransferase: NIES204_35930.

Phylloquinone biosynthesis, chorismate (+ phytyl-PP) => phylloquinol (module M00932, complete in this genome):
1. Chorismate <=> Isochorismate (R01717, EC 5.4.4.2). Catalysed by menaquinone-specific isochorismate synthase: NIES204_17140.
2. Isochorismate <=> 2-Succinyl-5-enolpyruvyl-6-hydroxy-3-cyclohexene-1-carboxylate. Isochorismate + 2-Oxoglutarate <=> 2-Succinyl-5-enolpyruvyl-6-hydroxy-3-cyclohexene-1-carboxylate + CO2 (R08165, EC 2.2.1.9). Catalysed by 2-succinyl-5-enolpyruvyl-6-hydroxy-3-cyclohexene-1-carboxylate synthase: NIES204_02070.
3. 2-Succinyl-5-enolpyruvyl-6-hydroxy-3-cyclohexene-1-carboxylate <=> (1R,6R)-6-Hydroxy-2-succinylcyclohexa-2,4-diene-1-carboxylate. 2-Succinyl-5-enolpyruvyl-6-hydroxy-3-cyclohexene-1-carboxylate <=> (1R,6R)-6-Hydroxy-2-succinylcyclohexa-2,4-diene-1-carboxylate + Pyruvate (R08166, EC 4.2.99.20). Catalysed by 2-succinyl-6-hydroxy-2,4-cyclohexadiene-1-carboxylate synthase: NIES204_07520.
4. (1R,6R)-6-Hydroxy-2-succinylcyclohexa-2,4-diene-1-carboxylate <=> 2-Succinylbenzoate. 2-Succinylbenzoate + H2O <=> (1R,6R)-6-Hydroxy-2-succinylcyclohexa-2,4-diene-1-carboxylate (R04031, EC 4.2.1.113). Catalysed by o-succinylbenzoate synthase: menC (NIES204_07530).
5. 2-Succinylbenzoate <=> 2-Succinylbenzoyl-CoA. ATP + 2-Succinylbenzoate + CoA <=> AMP + Diphosphate + 2-Succinylbenzoyl-CoA (R04030, EC 6.2.1.26). Catalysed by o-succinylbenzoate---CoA ligase: NIES204_17100.
6. 2-Succinylbenzoyl-CoA <=> 1,4-Dihydroxy-2-naphthoyl-CoA. 2-Succinylbenzoyl-CoA <=> 1,4-Dihydroxy-2-naphthoyl-CoA + H2O (R07263, EC 4.1.3.36). Catalysed by naphthoate synthase: menB (NIES204_39610).
7. 1,4-Dihydroxy-2-naphthoyl-CoA <=> 1,4-Dihydroxy-2-naphthoate. 1,4-Dihydroxy-2-naphthoyl-CoA + H2O <=> 1,4-Dihydroxy-2-naphthoate + CoA (R07262, EC 3.1.2.28). Catalysed by 1,4-dihydroxy-2-naphthoyl-CoA hydrolase: NIES204_25740.
8. 1,4-Dihydroxy-2-naphthoate => 2-Carboxy-1,4-naphthoquinone. Reaction R12254.
9. 2-Carboxy-1,4-naphthoquinone + Phytyl diphosphate <=> 2-Phytyl-1,4-naphthoquinone. Phytyl diphosphate + 2-Carboxy-1,4-naphthoquinone <=> 2-Phytyl-1,4-naphthoquinone + Diphosphate + CO2 (R12255, EC 2.5.1.130). Catalysed by 2-carboxy-1,4-naphthoquinone phytyltransferase: menA (NIES204_17120).
10. 2-Phytyl-1,4-naphthoquinone <=> Demethylphylloquinol. 2-Phytyl-1,4-naphthoquinone + NADPH + H+ <=> Demethylphylloquinol + NADP+ (R11061, EC 1.6.5.12). Catalysed by demethylphylloquinone reductase: ndbB (NIES204_19420).
11. Demethylphylloquinol <=> Phylloquinol. Demethylphylloquinol + S-Adenosyl-L-methionine <=> Phylloquinol + S-Adenosyl-L-homocysteine (R04994, EC 2.1.1.329). Catalysed by demethylphylloquinol methyltransferase: NIES204_15890.

Heme biosynthesis, plants and bacteria, glutamate => heme (module M00121, complete in this genome):
1. L-Glutamate <=> L-Glutamyl-tRNA(Glu). tRNA(Glu) + L-Glutamate + ATP <=> L-Glutamyl-tRNA(Glu) + Diphosphate + AMP (R05578, EC 6.1.1.17). Catalysed by glutamyl-tRNA synthetase: NIES204_05630.
2. L-Glutamyl-tRNA(Glu) <=> (S)-4-Amino-5-oxopentanoate. L-Glutamyl-tRNA(Glu) + NADPH + H+ <=> (S)-4-Amino-5-oxopentanoate + tRNA(Glu) + NADP+ (R04109, EC 1.2.1.70). Catalysed by glutamyl-tRNA reductase: hemA (NIES204_12860).
3. (S)-4-Amino-5-oxopentanoate <=> 5-Aminolevulinate. 5-Aminolevulinate <=> (S)-4-Amino-5-oxopentanoate (R02272, EC 5.4.3.8). Catalysed by glutamate-1-semialdehyde 2,1-aminomutase: hemL (NIES204_16120).
4. 5-Aminolevulinate <=> Porphobilinogen. 2 5-Aminolevulinate <=> Porphobilinogen + 2 H2O (R00036, EC 4.2.1.24). Catalysed by porphobilinogen synthase: hemB (NIES204_13600).
5. Porphobilinogen <=> Hydroxymethylbilane. 4 Porphobilinogen + H2O <=> Hydroxymethylbilane + 4 Ammonia (R00084, EC 2.5.1.61). Catalysed by hydroxymethylbilane synthase: hemC (NIES204_42060).
6. Hydroxymethylbilane <=> Uroporphyrinogen III. Hydroxymethylbilane <=> Uroporphyrinogen III + H2O (R03165, EC 4.2.1.75). Catalysed by uroporphyrinogen III methyltransferase / synthase: NIES204_14150.
7. Uroporphyrinogen III <=> Coproporphyrinogen III. Uroporphyrinogen III <=> Coproporphyrinogen III + 4 CO2 (R03197, EC 4.1.1.37). Catalysed by uroporphyrinogen decarboxylase: hemE (NIES204_31660).
8. Coproporphyrinogen III <=> Protoporphyrinogen IX. Coproporphyrinogen III + Oxygen <=> Protoporphyrinogen IX + 2 CO2 + 2 H2O (R03220, EC 1.3.3.3). Catalysed by coproporphyrinogen III oxidase: NIES204_21370.
9. Protoporphyrinogen IX => Protoporphyrin. Reaction R03222 or R09489 or R12605.
10. Protoporphyrin <=> Heme. Protoporphyrin + Fe2+ <=> Heme + 2 H+ (R00310, EC 4.98.1.1). Catalysed by protoporphyrin/coproporphyrin ferrochelatase: hemH (NIES204_05300), NIES204_34000.

C5 isoprenoid biosynthesis, non-mevalonate pathway (module M00096, complete in this genome):
1. D-Glyceraldehyde 3-phosphate + Pyruvate <=> 1-Deoxy-D-xylulose 5-phosphate. Pyruvate + D-Glyceraldehyde 3-phosphate <=> 1-Deoxy-D-xylulose 5-phosphate + CO2 (R05636, EC 2.2.1.7). Catalysed by 1-deoxy-D-xylulose-5-phosphate synthase: dxs (NIES204_13400).
2. 1-Deoxy-D-xylulose 5-phosphate <=> 2-C-Methyl-D-erythritol 4-phosphate. 2-C-Methyl-D-erythritol 4-phosphate + NADP+ <=> 1-Deoxy-D-xylulose 5-phosphate + NADPH + H+ (R05688, EC 1.1.1.267). Catalysed by 1-deoxy-D-xylulose-5-phosphate reductoisomerase: dxr (NIES204_06420).
3. 2-C-Methyl-D-erythritol 4-phosphate <=> 4-(Cytidine 5'-diphospho)-2-C-methyl-D-erythritol. 2-C-Methyl-D-erythritol 4-phosphate + CTP <=> 4-(Cytidine 5'-diphospho)-2-C-methyl-D-erythritol + Diphosphate (R05633, EC 2.7.7.60). Catalysed by 2-C-methyl-D-erythritol 4-phosphate cytidylyltransferase: NIES204_30430.
4. 4-(Cytidine 5'-diphospho)-2-C-methyl-D-erythritol <=> 2-Phospho-4-(cytidine 5'-diphospho)-2-C-methyl-D-erythritol. 4-(Cytidine 5'-diphospho)-2-C-methyl-D-erythritol + ATP <=> 2-Phospho-4-(cytidine 5'-diphospho)-2-C-methyl-D-erythritol + ADP (R05634, EC 2.7.1.148). Catalysed by 4-diphosphocytidyl-2-C-methyl-D-erythritol kinase: ispE (NIES204_14200).
5. 2-Phospho-4-(cytidine 5'-diphospho)-2-C-methyl-D-erythritol <=> 2-C-Methyl-D-erythritol 2,4-cyclodiphosphate. 2-Phospho-4-(cytidine 5'-diphospho)-2-C-methyl-D-erythritol <=> 2-C-Methyl-D-erythritol 2,4-cyclodiphosphate + CMP (R05637, EC 4.6.1.12). Catalysed by 2-C-methyl-D-erythritol 2,4-cyclodiphosphate synthase: ispF (NIES204_07730).
6. 2-C-Methyl-D-erythritol 2,4-cyclodiphosphate <=> 1-Hydroxy-2-methyl-2-butenyl 4-diphosphate. 2-C-Methyl-D-erythritol 2,4-cyclodiphosphate + 2 Reduced ferredoxin <=> 1-Hydroxy-2-methyl-2-butenyl 4-diphosphate + H2O + 2 Oxidized ferredoxin (R08689, EC 1.17.7.1). Catalysed by (E)-4-hydroxy-3-methylbut-2-enyl-diphosphate synthase: ispG (NIES204_41150). Alternatively: 1-Hydroxy-2-methyl-2-butenyl 4-diphosphate + H2O + Oxidized flavodoxin <=> 2-C-Methyl-D-erythritol 2,4-cyclodiphosphate + Reduced flavodoxin (R10859, EC 1.17.7.3). Catalysed by (E)-4-hydroxy-3-methylbut-2-enyl-diphosphate synthase: ispG.
7. 1-Hydroxy-2-methyl-2-butenyl 4-diphosphate <=> Isopentenyl diphosphate. 1-Hydroxy-2-methyl-2-butenyl 4-diphosphate + 2 Reduced ferredoxin + 2 H+ <=> Isopentenyl diphosphate + 2 Oxidized ferredoxin + H2O (R05884, EC 1.17.7.4). Catalysed by 4-hydroxy-3-methylbut-2-en-1-yl diphosphate reductase: lytB (NIES204_16600).
8. Isopentenyl diphosphate <=> Dimethylallyl diphosphate (R01123, EC 5.3.3.2). Catalysed by isopentenyl-diphosphate Delta-isomerase: aerK1 (NIES204_06230), NIES204_22230.

Lysine biosynthesis, DAP aminotransferase pathway, aspartate => lysine (module M00527, complete in this genome):
1. L-Aspartate <=> 4-Phospho-L-aspartate. ATP + L-Aspartate <=> ADP + 4-Phospho-L-aspartate (R00480, EC 2.7.2.4). Catalysed by aspartate kinase: lysC (NIES204_27650).
2. 4-Phospho-L-aspartate <=> L-Aspartate 4-semialdehyde. L-Aspartate 4-semialdehyde + Orthophosphate + NADP+ <=> 4-Phospho-L-aspartate + NADPH + H+ (R02291, EC 1.2.1.11). Catalysed by aspartate-semialdehyde dehydrogenase: asd (NIES204_00630).
3. L-Aspartate 4-semialdehyde <=> (2S,4S)-4-Hydroxy-2,3,4,5-tetrahydrodipicolinate. L-Aspartate 4-semialdehyde + Pyruvate <=> (2S,4S)-4-Hydroxy-2,3,4,5-tetrahydrodipicolinate + H2O (R10147, EC 4.3.3.7). Catalysed by 4-hydroxy-tetrahydrodipicolinate synthase: dapA (NIES204_00620).
4. (2S,4S)-4-Hydroxy-2,3,4,5-tetrahydrodipicolinate <=> 2,3,4,5-Tetrahydrodipicolinate. 2,3,4,5-Tetrahydrodipicolinate + NAD+ + H2O <=> (2S,4S)-4-Hydroxy-2,3,4,5-tetrahydrodipicolinate + NADH + H+ (R04198, EC 1.17.1.8). Catalysed by 4-hydroxy-tetrahydrodipicolinate reductase: dapB (NIES204_03450). Alternatively: 2,3,4,5-Tetrahydrodipicolinate + NADP+ + H2O <=> (2S,4S)-4-Hydroxy-2,3,4,5-tetrahydrodipicolinate + NADPH + H+ (R04199, EC 1.17.1.8). Catalysed by 4-hydroxy-tetrahydrodipicolinate reductase: dapB.
5. 2,3,4,5-Tetrahydrodipicolinate <=> LL-2,6-Diaminoheptanedioate. LL-2,6-Diaminoheptanedioate + 2-Oxoglutarate <=> 2,3,4,5-Tetrahydrodipicolinate + L-Glutamate + H2O (R07613, EC 2.6.1.83). Catalysed by LL-diaminopimelate aminotransferase: NIES204_11140, NIES204_11970.
6. LL-2,6-Diaminoheptanedioate <=> meso-2,6-Diaminoheptanedioate (R02735, EC 5.1.1.7). Catalysed by diaminopimelate epimerase: dapF (NIES204_21610).
7. meso-2,6-Diaminoheptanedioate <=> L-Lysine. meso-2,6-Diaminoheptanedioate <=> L-Lysine + CO2 (R00451, EC 4.1.1.20). Catalysed by diaminopimelate decarboxylase: lysA (NIES204_01920).

Tryptophan biosynthesis, chorismate => tryptophan (module M00023, complete in this genome):
1. Chorismate <=> Anthranilate. Chorismate + Ammonia <=> Anthranilate + Pyruvate + H2O (R00985, EC 4.1.3.27). Catalysed by anthranilate synthase component I: trpE (NIES204_36980); anthranilate synthase component II: NIES204_14550. Alternatively: Chorismate + L-Glutamine <=> Anthranilate + Pyruvate + L-Glutamate (R00986, EC 4.1.3.27). Catalysed by anthranilate synthase component I: trpE; anthranilate synthase component II: NIES204_14550.
2. Anthranilate <=> N-(5-Phospho-D-ribosyl)anthranilate. N-(5-Phospho-D-ribosyl)anthranilate + Diphosphate <=> Anthranilate + 5-Phospho-alpha-D-ribose 1-diphosphate (R01073, EC 2.4.2.18). Catalysed by anthranilate phosphoribosyltransferase: trpD (NIES204_27830).
3. N-(5-Phospho-D-ribosyl)anthranilate <=> 1-(2-Carboxyphenylamino)-1-deoxy-D-ribulose 5-phosphate (R03509, EC 5.3.1.24). Catalysed by phosphoribosylanthranilate isomerase: NIES204_14650.
4. 1-(2-Carboxyphenylamino)-1-deoxy-D-ribulose 5-phosphate <=> Indoleglycerol phosphate. 1-(2-Carboxyphenylamino)-1-deoxy-D-ribulose 5-phosphate <=> Indoleglycerol phosphate + CO2 + H2O (R03508, EC 4.1.1.48). Catalysed by indole-3-glycerol phosphate synthase: trpC (NIES204_42180).
5. Indoleglycerol phosphate <=> L-Tryptophan. L-Serine + Indoleglycerol phosphate <=> L-Tryptophan + D-Glyceraldehyde 3-phosphate + H2O (R02722, EC 4.2.1.20). Catalysed by tryptophan synthase alpha chain: trpA (NIES204_12830); tryptophan synthase beta chain: NIES204_28630.

Threonine biosynthesis, aspartate => homoserine => threonine (module M00018, complete in this genome):
1. L-Aspartate <=> 4-Phospho-L-aspartate. Reaction R00480 (lysC), as in step 1 of module M00527.
2. 4-Phospho-L-aspartate <=> L-Aspartate 4-semialdehyde. Reaction R02291 (asd), as in step 2 of module M00527.
3. L-Aspartate 4-semialdehyde <=> L-Homoserine. L-Homoserine + NAD+ <=> L-Aspartate 4-semialdehyde + NADH + H+ (R01773, EC 1.1.1.3). Catalysed by homoserine dehydrogenase: NIES204_29200. Alternatively: L-Homoserine + NADP+ <=> L-Aspartate 4-semialdehyde + NADPH + H+ (R01775, EC 1.1.1.3). Catalysed by homoserine dehydrogenase: NIES204_29200.
4. L-Homoserine <=> O-Phospho-L-homoserine. ATP + L-Homoserine <=> ADP + O-Phospho-L-homoserine (R01771, EC 2.7.1.39). Catalysed by homoserine kinase: thrB (NIES204_32510).
5. O-Phospho-L-homoserine <=> L-Threonine. O-Phospho-L-homoserine + H2O <=> L-Threonine + Orthophosphate (R01466, EC 4.2.3.1). Catalysed by threonine synthase: NIES204_13670, thrC (NIES204_15530).

Trehalose biosynthesis, D-glucose-1P => trehalose (module M00565, complete in this genome):
1. D-Glucose 1-phosphate <=> ADP-glucose. ATP + D-Glucose 1-phosphate <=> Diphosphate + ADP-glucose (R00948, EC 2.7.7.27). Catalysed by glucose-1-phosphate adenylyltransferase: glgC (NIES204_16820).
2. ADP-glucose <=> Amylose. ADP-glucose + Amylose <=> ADP + Amylose (R02421, EC 2.4.1.21). Catalysed by starch synthase: glgA_1 (NIES204_19880), glgA_2 (NIES204_37750).
3. Amylose <=> Starch (R02110, EC 2.4.1.18). Catalysed by 1,4-alpha-glucan branching enzyme: NIES204_00470, glgB (NIES204_36440); 1,4-alpha-glucan branching enzyme: NIES204_16710.
4. Starch <=> Maltodextrin. Starch + n H2O <=> (n+1) Maltodextrin (R11261, EC 3.2.1.68). Catalysed by isoamylase: glgX (NIES204_18070).
5. Maltodextrin <=> 1-alpha-D-[(1->4)-alpha-D-Glucosyl](n-1)-alpha-D-glucopyranoside (R01824, EC 5.4.99.15). Catalysed by (1->4)-alpha-D-glucan 1-alpha-D-glucosylmutase: treY (NIES204_09900).
6. 1-alpha-D-[(1->4)-alpha-D-Glucosyl](n-1)-alpha-D-glucopyranoside <=> alpha,alpha-Trehalose. 1-alpha-D-[(1->4)-alpha-D-Glucosyl](n-1)-alpha-D-glucopyranoside + H2O <=> alpha,alpha-Trehalose + Maltodextrin (R11256, EC 3.2.1.141). Catalysed by maltooligosyltrehalose trehalohydrolase: NIES204_09910.

Ornithine-ammonia cycle (module M00978, complete in this genome):
1. Ammonia <=> L-Glutamine. ATP + L-Glutamate + Ammonia <=> ADP + Orthophosphate + L-Glutamine (R00253, EC 6.3.1.2). Catalysed by glutamine synthetase: glnA (NIES204_42200).
2. L-Glutamine <=> Carbamoyl phosphate. 2 ATP + L-Glutamine + HCO3- + H2O <=> 2 ADP + Orthophosphate + L-Glutamate + Carbamoyl phosphate (R00575, EC 6.3.5.5). Catalysed by carbamoyl-phosphate synthase large subunit: carB (NIES204_29780); carbamoyl-phosphate synthase small subunit: carA (NIES204_31470).
3. Carbamoyl phosphate <=> L-Citrulline. Carbamoyl phosphate + L-Ornithine <=> Orthophosphate + L-Citrulline (R01398, EC 2.1.3.3). Catalysed by ornithine carbamoyltransferase: argF (NIES204_21720).
4. L-Citrulline <=> N-(L-Arginino)succinate. ATP + L-Citrulline + L-Aspartate <=> AMP + Diphosphate + N-(L-Arginino)succinate (R01954, EC 6.3.4.5). Catalysed by argininosuccinate synthase: argG (NIES204_16300).
5. N-(L-Arginino)succinate <=> L-Arginine. N-(L-Arginino)succinate <=> Fumarate + L-Arginine (R01086, EC 4.3.2.1). Catalysed by argininosuccinate lyase: argH (NIES204_11460).
6. L-Arginine <=> CO2 + Ammonia. L-Arginine + 2 H2O <=> L-Ornithine + CO2 + 2 Ammonia (R13308, EC 3.5.3.27). Catalysed by arginine dihydrolase / ornithine cyclodeaminase: NIES204_16860.

Leucine biosynthesis, 2-oxoisovalerate => 2-oxoisocaproate (module M00432, complete in this genome):
1. 3-Methyl-2-oxobutanoic acid + Acetyl-CoA <=> alpha-Isopropylmalate. alpha-Isopropylmalate + CoA <=> Acetyl-CoA + 3-Methyl-2-oxobutanoic acid + H2O (R01213, EC 2.3.3.13). Catalysed by 2-isopropylmalate synthase: leuA_1 (NIES204_17700), leuA_2 (NIES204_28880).
2. alpha-Isopropylmalate <=> (2R,3S)-3-Isopropylmalate. alpha-Isopropylmalate <=> 2-Isopropylmaleate + H2O (R03968, EC 4.2.1.33). Catalysed by 3-isopropylmalate/(R)-2-methylmalate dehydratase large subunit: aphCD (NIES204_09280), leuC (NIES204_42470); 3-isopropylmalate/(R)-2-methylmalate dehydratase small subunit: aphD (NIES204_09370), NIES204_42460. Then: (2R,3S)-3-Isopropylmalate <=> 2-Isopropylmaleate + H2O (R04001, EC 4.2.1.33). Catalysed by 3-isopropylmalate/(R)-2-methylmalate dehydratase large subunit: aphCD, leuC; 3-isopropylmalate/(R)-2-methylmalate dehydratase small subunit: aphD, NIES204_42460.
3. (2R,3S)-3-Isopropylmalate => 4-Methyl-2-oxopentanoate. (2R,3S)-3-Isopropylmalate + NAD+ <=> (2S)-2-Isopropyl-3-oxosuccinate + NADH + H+ (R04426, EC 1.1.1.85). Catalysed by 3-isopropylmalate dehydrogenase: leuB (NIES204_13180). Then: 4-Methyl-2-oxopentanoate + CO2 <=> (2S)-2-Isopropyl-3-oxosuccinate (R01652). Non-enzymatic.

dTDP-L-Rha biosynthesis, Glc-1P => dTDP-L-Rha (module M00793, complete in this genome):
1. D-Glucose 1-phosphate <=> dTDP-glucose. dTTP + D-Glucose 1-phosphate <=> Diphosphate + dTDP-glucose (R02328, EC 2.7.7.24). Catalysed by glucose-1-phosphate thymidylyltransferase: rfbA (NIES204_28010).
2. dTDP-glucose <=> dTDP-4-oxo-6-deoxy-D-glucose. dTDP-glucose <=> dTDP-4-oxo-6-deoxy-D-glucose + H2O (R06513, EC 4.2.1.46). Catalysed by dTDP-glucose 4,6-dehydratase: rfbB (NIES204_04850).
3. dTDP-4-oxo-6-deoxy-D-glucose <=> dTDP-4-dehydro-beta-L-rhamnose (R06514, EC 5.1.3.13). Catalysed by dTDP-4-dehydrorhamnose 3,5-epimerase: rfbC (NIES204_27990).
4. dTDP-4-dehydro-beta-L-rhamnose <=> dTDP-L-rhamnose. dTDP-L-rhamnose + NADP+ <=> dTDP-4-dehydro-beta-L-rhamnose + NADPH + H+ (R02777, EC 1.1.1.133). Catalysed by dTDP-4-dehydrorhamnose reductase: NIES204_02360, rfbD (NIES204_28000).

Zeaxanthin biosynthesis, lycopene => beta-carotene => zeaxanthin (module M01045, complete in this genome):
1. Lycopene <=> gamma-Carotene (R05341, EC 5.5.1.19). Catalysed by lycopene cyclase CruA: cruA (NIES204_36730); lycopene cyclase CruP: cruP (NIES204_19440).
2. gamma-Carotene <=> beta-Carotene (R03824, EC 5.5.1.19). Catalysed by lycopene cyclase CruA: cruA; lycopene cyclase CruP: cruP.
3. beta-Carotene <=> beta-Cryptoxanthin. beta-Carotene + 2 Reduced ferredoxin + H+ + Oxygen <=> beta-Cryptoxanthin + 2 Oxidized ferredoxin + H2O (R07558, EC 1.14.13.-). Catalysed by beta-carotene hydroxylase: crtR (NIES204_12200).
4. beta-Cryptoxanthin <=> Zeaxanthin. beta-Cryptoxanthin + 2 Reduced ferredoxin + H+ + Oxygen <=> Zeaxanthin + 2 Oxidized ferredoxin + H2O (R07559, EC 1.14.13.-). Catalysed by beta-carotene hydroxylase: crtR.

C10-C20 isoprenoid biosynthesis, bacteria (module M00364, complete in this genome):
1. Dimethylallyl diphosphate + Isopentenyl diphosphate <=> Geranyl diphosphate. Dimethylallyl diphosphate + Isopentenyl diphosphate <=> Diphosphate + Geranyl diphosphate (R01658, EC 2.5.1.1). Catalysed by geranylgeranyl diphosphate synthase, type II: crtE (NIES204_34280), NIES204_36240.
2. Geranyl diphosphate + Isopentenyl diphosphate <=> trans,trans-Farnesyl diphosphate. Geranyl diphosphate + Isopentenyl diphosphate <=> Diphosphate + trans,trans-Farnesyl diphosphate (R02003, EC 2.5.1.10). Catalysed by geranylgeranyl diphosphate synthase, type II: crtE, NIES204_36240.
3. trans,trans-Farnesyl diphosphate + Isopentenyl diphosphate <=> Geranylgeranyl diphosphate. trans,trans-Farnesyl diphosphate + Isopentenyl diphosphate <=> Diphosphate + Geranylgeranyl diphosphate (R02061, EC 2.5.1.29). Catalysed by geranylgeranyl diphosphate synthase, type II: crtE, NIES204_36240.

Cysteine biosynthesis, serine => cysteine (module M00021, complete in this genome):
1. L-Serine <=> O-Acetyl-L-serine. L-Serine + Acetyl-CoA <=> O-Acetyl-L-serine + CoA (R00586, EC 2.3.1.30). Catalysed by serine O-acetyltransferase: cysE (NIES204_05390).
2. O-Acetyl-L-serine + Hydrogen sulfide <=> L-Cysteine. O-Acetyl-L-serine + Hydrogen sulfide <=> L-Cysteine + Acetate (R00897, EC 2.5.1.47). Catalysed by cysteine synthase: cysK (NIES204_00400), NIES204_05920.

Tocopherol/tocotorienol biosynthesis, homogentisate + phytyl/geranylgeranyl-PP => tocopherol/tocotorienol (module M00112, partly present):
1. Phytyl diphosphate + Homogentisate <=> 2-Methyl-6-phytylquinol. Phytyl diphosphate + Homogentisate <=> 2-Methyl-6-phytylquinol + Diphosphate + CO2 (R07500, EC 2.5.1.115). Catalysed by homogentisate phytyltransferase / homogentisate geranylgeranyltransferase: NIES204_22010.
2. 2-Methyl-6-phytylquinol <=> 2,3-Dimethyl-5-phytylquinol. Reaction R07501.
3. 2,3-Dimethyl-5-phytylquinol <=> gamma-Tocopherol (R07502, EC 5.5.1.24). Catalysed by tocopherol cyclase: NIES204_01690.
4. gamma-Tocopherol <=> alpha-Tocopherol. S-Adenosyl-L-methionine + gamma-Tocopherol <=> S-Adenosyl-L-homocysteine + alpha-Tocopherol (R07236, EC 2.1.1.95). Catalysed by tocopherol O-methyltransferase: NIES204_01290.
5. From the product of step 1: 2-Methyl-6-phytylquinol <=> delta-Tocopherol (R07503, EC 5.5.1.24). Catalysed by tocopherol cyclase: NIES204_01690.
6. delta-Tocopherol <=> beta-Tocopherol. delta-Tocopherol + S-Adenosyl-L-methionine <=> beta-Tocopherol + S-Adenosyl-L-homocysteine (R07504, EC 2.1.1.95). Catalysed by tocopherol O-methyltransferase: NIES204_01290.
7. From the substrate of step 1: Geranylgeranyl diphosphate + Homogentisate <=> 6-Geranylgeranyl-2-methylbenzene-1,4-diol. Geranylgeranyl diphosphate + Homogentisate <=> Diphosphate + 6-Geranylgeranyl-2-methylbenzene-1,4-diol + CO2 (R10708, EC 2.5.1.116). Catalysed by homogentisate phytyltransferase / homogentisate geranylgeranyltransferase: NIES204_22010.
8. 6-Geranylgeranyl-2-methylbenzene-1,4-diol <=> 6-Geranylgeranyl-2,3-dimethylbenzene-1,4-diol. Reaction R10710.
9. 6-Geranylgeranyl-2,3-dimethylbenzene-1,4-diol <=> gamma-Tocotrienol. gamma-Tocotrienol <=> 6-Geranylgeranyl-2,3-dimethylbenzene-1,4-diol (R10624, EC 5.5.1.24). Catalysed by tocopherol cyclase: NIES204_01690.
10. gamma-Tocotrienol <=> alpha-Tocotrienol. S-Adenosyl-L-methionine + gamma-Tocotrienol <=> S-Adenosyl-L-homocysteine + alpha-Tocotrienol (R10491, EC 2.1.1.95). Catalysed by tocopherol O-methyltransferase: NIES204_01290.
11. From the product of step 7: 6-Geranylgeranyl-2-methylbenzene-1,4-diol <=> delta-Tocotrienol. delta-Tocotrienol <=> 6-Geranylgeranyl-2-methylbenzene-1,4-diol (R10623, EC 5.5.1.24). Catalysed by tocopherol cyclase: NIES204_01690.
12. delta-Tocotrienol <=> beta-Tocotrienol. S-Adenosyl-L-methionine + delta-Tocotrienol <=> S-Adenosyl-L-homocysteine + beta-Tocotrienol (R10492, EC 2.1.1.95). Catalysed by tocopherol O-methyltransferase: NIES204_01290.
